One subsystem of Arabidopsis_thaliana_SEED_model (jordandowell/MetabolicConstraintCobra), a genome-scale metabolic model of Arabidopsis thaliana: 46 reactions and 41 genes.
The model file names no subsystems; reactions are grouped by the subsystem or pathway that their identifiers have in BiGG, VMH, KEGG or MetaCyc, so a group may be only a fragment of its pathway.

- ATP + AMP + H+ <=> 2 ADP in the cytosol_0. ATP:AMP phosphotransferase (EC 2.7.4.3), encoded by AT5G50370 or ADK or AMK2 or ADK1.
- ATP + AMP + H+ <=> 2 ADP in the stroma_0. ATP:AMP phosphotransferase (EC 2.7.4.3), encoded by AT5G50370 or ADK or AMK2 or ADK1.
- ATP + AMP + H+ <=> 2 ADP in the mitochondria_0. ATP:AMP phosphotransferase (EC 2.7.4.3), encoded by AT5G50370 or ADK or AMK2 or ADK1.
- ATP + AMP + H+ <=> 2 ADP in the nucleus_0. ATP:AMP phosphotransferase (EC 2.7.4.3), encoded by AT5G50370 or ADK or AMK2 or ADK1.
- H2O + 2 H+ + Urea => CO2 + 2 NH3 in the cytosol_0. Urea amidohydrolase (EC 3.5.1.5), encoded by URE.
- ATP + Adenosine => ADP + AMP + H+ in the cytosol_0. ATP:adenosine 5'-phosphotransferase (EC 2.7.1.20, 2.7.1.74), encoded by ADK2 or ADK1.
- ATP + GDP <=> ADP + GTP in the cytosol_0. ATP GDP phosphotransferase (EC 2.7.4.6), encoded by NDPK2 or NDPK3 or NDPK1 or AT4G23900.
- ATP + GDP <=> ADP + GTP in the stroma_0. ATP GDP phosphotransferase d0 (EC 2.7.4.6), encoded by NDPK2 or NDPK3 or NDPK1 or AT4G23900.
- ATP + GDP <=> ADP + GTP in the mitochondria_0. ATP GDP phosphotransferase m0 (EC 2.7.4.6), encoded by NDPK2 or NDPK3 or NDPK1 or AT4G23900.
- ATP + GDP <=> ADP + GTP in the nucleus_0. ATP GDP phosphotransferase n0 (EC 2.7.4.6), encoded by NDPK2 or NDPK3 or NDPK1 or AT4G23900.
- ATP + GDP <=> ADP + GTP in the peroxisome_0. ATP GDP phosphotransferase x0 (EC 2.7.4.6), encoded by NDPK2 or NDPK3 or NDPK1 or AT4G23900.
- H2O + L-Glutamine + PRPP => PPi + L-Glutamate + H+ + 5-Phosphoribosylamine in the stroma_0. 5 phosphoribosylamine diphosphate phospho alpha D ribosyltransferase glutamate amidating d0 (EC 2.4.2.14), encoded by ASE2 or ASE3 or ASE1.
- ATP + Glycine + 5-Phosphoribosylamine => ADP + Phosphate + H+ + GAR in the stroma_0. 5-Phospho-D-ribosylamine:glycine ligase (ADP-forming) (EC 6.3.4.13), encoded by PUR2.
- 10-Formyltetrahydrofolate + GAR => H+ + Tetrahydrofolate + N-Formyl-GAR in the stroma_0. 10 Formyltetrahydrofolate 5 phosphoribosylglycinamide formyltransferase d0 (EC 2.1.2.2), encoded by AT1G31220.
- H2O + ATP + L-Glutamine + N-Formyl-GAR => ADP + Phosphate + L-Glutamate + H+ + 5'-Phosphoribosylformylglycinamidine in the stroma_0. 5 Phosphoribosylformylglycinamide L glutamine amido ligase ADP forming d0 (EC 6.3.5.3), encoded by PUR4 or PUR4.
- ATP + 5'-Phosphoribosylformylglycinamidine => ADP + Phosphate + H+ + AIR in the stroma_0. 2 Formamido N1 5 phosphoribosylacetamidine cyclo ligase ADP forming d0 (EC 6.3.3.1), encoded by PUR5.
- H+ + 5'-Phosphoribosyl-4-carboxy-5-aminoimidazole <=> CO2 + AIR in the stroma_0. 1-(5-Phospho-D-ribosyl)-5-amino-4-imidazolecarboxylate carboxy-lyase (EC 4.1.1.21), encoded by AT2G37690 or (AT2G37690 or AT2G05140).
- H2O + IMP <=> FAICAR in the stroma_0. IMP 1,2-hydrolase (decyclizing) (EC 2.1.2.3, 3.5.4.10), encoded by AT2G35040.
- H2O + NAD + IMP <=> NADH + H+ + XMP in the cytosol_0. IMP:NAD+ oxidoreductase (EC 1.1.1.205), encoded by AT1G16350 or AT1G79470.
- H2O + ATP + L-Glutamine + XMP => PPi + AMP + L-Glutamate + 3 H+ + GMP in the cytosol_0. Xanthosine-5'-phosphate:L-glutamine amido-ligase (AMP-forming) (EC 6.3.5.2), encoded by AT1G63660.
- ATP + H+ + GMP <=> ADP + GDP in the cytosol_0. ATP GMP phosphotransferase (EC 2.7.4.8), encoded by GK-1 or AGK2.
- GTP + L-Aspartate + IMP => Phosphate + GDP + 2 H+ + Adenylosuccinate in the stroma_0. IMP:L-aspartate ligase (GDP-forming) (EC 6.3.4.4), encoded by ADSS.
- Adenylosuccinate <=> AMP + Fumarate in the stroma_0. N6 1 2 dicarboxyethylAMP AMP lyase fumarate forming d0 (EC 4.3.2.2), encoded by AT4G18440 or AT1G36280.
- SAICAR <=> H+ + Fumarate + AICAR in the stroma_0. 1 5 Phosphoribosyl 5 amino 4 N succinocarboxamide imidazole AMP lyase d0 (EC 4.3.2.2), encoded by AT4G18440 or AT1G36280.
- 10-Formyltetrahydrofolate + AICAR => Tetrahydrofolate + FAICAR in the stroma_0. 10 Formyltetrahydrofolate 5 phosphoribosyl 5 amino 4 imidazolecarboxamide formyltransferase d0 (EC 2.1.2.3), encoded by AT2G35040.
- ATP + dADP <=> ADP + dATP in the cytosol_0. ATP dADP phosphotransferase (EC 2.7.4.6), encoded by NDPK2 or NDPK3 or NDPK1 or AT4G23900.
- ATP + dADP <=> ADP + dATP in the stroma_0. ATP dADP phosphotransferase d0 (EC 2.7.4.6), encoded by NDPK2 or NDPK3 or NDPK1 or AT4G23900.
- ATP + dADP <=> ADP + dATP in the mitochondria_0. ATP dADP phosphotransferase m0 (EC 2.7.4.6), encoded by NDPK2 or NDPK3 or NDPK1 or AT4G23900.
- ATP + dADP <=> ADP + dATP in the nucleus_0. ATP dADP phosphotransferase n0 (EC 2.7.4.6), encoded by NDPK2 or NDPK3 or NDPK1 or AT4G23900.
- ATP + dADP <=> ADP + dATP in the peroxisome_0. ATP dADP phosphotransferase x0 (EC 2.7.4.6), encoded by NDPK2 or NDPK3 or NDPK1 or AT4G23900.
- ATP + dGDP <=> ADP + dGTP in the cytosol_0. ATP dGDP phosphotransferase (EC 2.7.4.6), encoded by NDPK2 or NDPK3 or NDPK1 or AT4G23900.
- ATP + dGDP <=> ADP + dGTP in the stroma_0. ATP dGDP phosphotransferase d0 (EC 2.7.4.6), encoded by NDPK2 or NDPK3 or NDPK1 or AT4G23900.
- ATP + dGDP <=> ADP + dGTP in the mitochondria_0. ATP dGDP phosphotransferase m0 (EC 2.7.4.6), encoded by NDPK2 or NDPK3 or NDPK1 or AT4G23900.
- ATP + dGDP <=> ADP + dGTP in the nucleus_0. ATP dGDP phosphotransferase n0 (EC 2.7.4.6), encoded by NDPK2 or NDPK3 or NDPK1 or AT4G23900.
- ATP + dGDP <=> ADP + dGTP in the peroxisome_0. ATP dGDP phosphotransferase x0 (EC 2.7.4.6), encoded by NDPK2 or NDPK3 or NDPK1 or AT4G23900.
- H2O + ATP + L-Glutamine + N-Formyl-GAR => ADP + Phosphate + L-Glutamate + H+ + 5'-Phosphoribosylformylglycinamidine in the mitochondria_0. 5 Phosphoribosylformylglycinamide L glutamine amido ligase ADP forming m0 (EC 6.3.5.3), encoded by PUR4 or PUR4.
- ATP + L-Aspartate + 5'-Phosphoribosyl-4-carboxy-5-aminoimidazole => ADP + Phosphate + H+ + SAICAR in the stroma_0. 1 5 Phosphoribosyl 5 amino 4 carboxyimidazole L aspartate ligase ADP forming d0 (EC 6.3.2.6), encoded by PUR7.
- H2O + Guanosine <=> Guanine + beta-D-Ribofuranose in the cytosol_0. Guanosine ribohydrolase (EC 3.2.2.1), encoded by unknown gene.
- PRPP + Guanine => PPi + H+ + GMP in the cytosol_0. GMP diphosphate 5 phospho alpha D ribosyltransferase (EC 2.4.2.22, 2.4.2.7, 2.4.2.8), encoded by HGPT.
- H2O + Adenosine <=> Adenine + beta-D-Ribofuranose in the cytosol_0. N ribosyladenine ribohydrolase (EC 3.2.2.1, 3.2.2.7), encoded by URH1 or NSH3.
- PRPP + Adenine => PPi + AMP + H+ in the cytosol_0. AMP diphosphate phospho D ribosyltransferase (EC 2.4.2.7, 2.4.2.8), encoded by APT1 or APT2 or APT3.
- ATP + Sulfate => PPi + APS in the cytosol_0. sulfate adenylyltransferase (EC 2.7.7.4), encoded by APS3 or APS2 or APS4 or APS1.
- ATP + APS => ADP + 3-phosphoadenylylsulfate + H+ in the cytosol_0. ATP:adenylylsulfate 3'-phosphotransferase (EC 2.7.1.25), encoded by APK or AKN2.
- ATP + Sulfate => PPi + APS in the stroma_0. sulfate adenylyltransferase d0 (EC 2.7.7.4), encoded by APS3 or APS2 or APS4 or APS1.
- ATP + APS => ADP + 3-phosphoadenylylsulfate + H+ in the stroma_0. ATP:adenylylsulfate 3'-phosphotransferase (EC 2.7.1.25), encoded by APK or AKN2.
- ATP + Sulfate => PPi + APS in the nucleus_0. sulfate adenylyltransferase n0 (EC 2.7.7.4), encoded by APS3 or APS2 or APS4 or APS1.

Subsystem: Purine metabolism